One subsystem of Oscillatoria-nigro-viridis (paromita98/RECONSTRUCTION-OF-GENOME-SCALE-METABOLIC-MODEL), a genome-scale metabolic model of an organism or community that the file does not name: 5 reactions and 1 gene.

reaction | equation | compartment | EC | gene rule | PMID
D-Glucono-1,5-lactone lactonohydrolase | H2O + Gluconolactone → H+ + GLCN | cytosol | 3.1.1.17, 3.1.1.18 | NC_019729_1_1735844_1735017 | -
L-Arabinono-1,5-lactone lactonohydrolase | H2O + L-Arabinono-1,5-lactone → H+ + L-Arabinonate | cytosol | 3.1.1.17, 3.1.1.18 | NC_019729_1_1735844_1735017 | -
L-Gulono-1,4-lactone lactonohydrolase | H2O + L-Gulonolactone ⇌ H+ + Gulonate | cytosol | 3.1.1.17, 3.1.1.18 | NC_019729_1_1735844_1735017 | -
epsilon-Caprolactone lactonohydrolase | H2O + 2-Oxepanone → H+ + 6-Hydroxyhexanoate | cytosol | 3.1.1.17, 3.1.1.18 | NC_019729_1_1735844_1735017 | -
L-Dehydroascorbate lactonohydrolase | H2O + Dehydroascorbate → 2,3-Dioxo-L-gulonate | cytosol | 3.1.1.17, 3.1.1.18 | NC_019729_1_1735844_1735017 | -

Subsystem: glucose degradation (oxidative)